Nitrogen metabolism in Brevibacterium senegalense
Subsystem of EMBL GEMs Brevibacterium senegalense, a genome-scale metabolic model of Brevibacterium senegalense. It holds 5 reactions and 3 genes.
The model file names no subsystems; reactions are grouped by the subsystem or pathway that their identifiers have in BiGG, VMH, KEGG or MetaCyc, so a group may be only a fragment of its pathway.

1. GLYCL 2 (GLYCL_2), EC 2.1.2.10
   CO2 + 5,10-Methylenetetrahydrofolate + Nicotinamide adenine dinucleotide - reduced + Ammonium -> Glycine + Nicotinamide adenine dinucleotide + 5,6,7,8-Tetrahydrofolate  (cytosol)
   Genes: WP_019158545.1

2. Carboxylic acid dissociation (H2CO3D)
   CO2 + H2O <-> Carbonic acid  (cytosol)
   Genes: WP_019159219.1

3. Nitric oxide dioxygenase (NODOx), EC 1.14.12.17
   Nicotinamide adenine dinucleotide - reduced + 2 Nitric oxide + 2 O2 -> H+ + Nicotinamide adenine dinucleotide + 2 Nitrate  (cytosol)
   Genes: WP_019158243.1

4. Nitric oxide dioxygenase (NODOy), EC 1.14.12.17
   Nicotinamide adenine dinucleotide phosphate - reduced + 2 Nitric oxide + 2 O2 -> H+ + Nicotinamide adenine dinucleotide phosphate + 2 Nitrate  (cytosol)
   Genes: WP_019158243.1

5. Nitrite Reductase (Ubiquinole-8, periplasm) (NTRIR3pp)
   3 Ubiquinol-8 [cytosol] + 2 H+ [periplasm] + Nitrite [periplasm] -> 3 Ubiquinone-8 [cytosol] + 2 H2O [periplasm] + Ammonium [periplasm]